Sphingolipid metabolism - Streptomyces lydicus 103
KEGG pathway slc00600
Organism: Streptomyces lydicus 103 (Prokaryotes > Bacteria > Actinomycetota > Streptomyces)
Derived from the reference map by orthology, which does not show that the pathway is active here.
Class: Metabolism > Lipid metabolism

## Reactions
* Digalactosylceramide => Galactosylceramide. Digalactosylceramide + H2O <=> Galactosylceramide + D-Galactose (R04019, EC 3.2.1.22). Catalysed by alpha-galactosidase: SL103_12745, SL103_13360, SL103_23275.
* Lactosylceramide => Glucosylceramide. Lactosylceramide + H2O <=> Glucosylceramide + D-Galactose (R03355, EC 3.2.1.23). Catalysed by beta-galactosidase: SL103_22735, SL103_22890.
* Gangliotriaosylceramide-II3 sulfate => Lactosylceramide sulfate. Gangliotriaosylceramide-II3 sulfate + H2O <=> Lactosylceramide sulfate + N-Acetyl-D-galactosamine (R12963, EC 3.2.1.52). Catalysed by hexosaminidase: SL103_04605, SL103_05385, SL103_31355.
* GM4 => Galactosylceramide. Galactosylceramide + N-Acetylneuraminate <=> GM4 + H2O (R04018, EC 3.2.1.18). Catalysed by sialidase-1: SL103_13095, SL103_24060.
* Globoside => alpha-D-Galactosyl-(1->4)-beta-D-galactosyl-(1->4)-beta-D-glucosyl-(1<->1)-ceramide. alpha-D-Galactosyl-(1->4)-beta-D-galactosyl-(1->4)-beta-D-glucosyl-(1<->1)-ceramide + N-Acetyl-D-galactosamine <=> Globoside + H2O (R04184, EC 3.2.1.52). Catalysed by hexosaminidase: SL103_04605, SL103_05385, SL103_31355.
* alpha-D-Galactosyl-(1->4)-beta-D-galactosyl-(1->4)-beta-D-glucosyl-(1<->1)-ceramide => Lactosylceramide. alpha-D-Galactosyl-(1->4)-beta-D-galactosyl-(1->4)-beta-D-glucosyl-(1<->1)-ceramide + H2O <=> D-Galactose + Lactosylceramide (R03618, EC 3.2.1.22). Catalysed by alpha-galactosidase: SL103_12745, SL103_13360, SL103_23275.
* N-Acetyl-D-galactosaminyl-(N-acetylneuraminyl)-D-galactosyl-D-glucosylceramide => GM3. N-Acetyl-D-galactosaminyl-(N-acetylneuraminyl)-D-galactosyl-D-glucosylceramide + H2O <=> GM3 + N-Acetyl-D-galactosamine (R04586, EC 3.2.1.52). Catalysed by hexosaminidase: SL103_04605, SL103_05385, SL103_31355.
* GM3 => Lactosylceramide. Lactosylceramide + N-Acetylneuraminate <=> GM3 + H2O (R03491, EC 3.2.1.18). Catalysed by sialidase-1: SL103_13095, SL103_24060.
* GA2 => Lactosylceramide. GA2 + H2O <=> Lactosylceramide + N-Acetyl-D-galactosamine (R03492, EC 3.2.1.52). Catalysed by hexosaminidase: SL103_04605, SL103_05385, SL103_31355.

## Compounds on the reference map, across all species
L-Serine; Palmitoyl-CoA; N-Acylsphingosine; Sphingosine; Ethanolamine phosphate; Sphingomyelin; Sphinganine; Sphinganine 1-phosphate; Glucosylceramide; Lactosylceramide; Psychosine; Galactosylceramide; 3-Dehydrosphinganine; Ceramide 1-phosphate; D-Glucosylsphingosine; Globoside; Lactosylceramide sulfate; Sphingosyl-phosphocholine; GM3; alpha-D-Galactosyl-(1->4)-beta-D-galactosyl-(1->4)-beta-D-glucosyl-(1<->1)-ceramide; N-Acetyl-D-galactosaminyl-(N-acetylneuraminyl)-D-galactosyl-D-glucosylceramide; D-Galactosyl-N-acetyl-D-galactosaminyl-(N-acetylneuraminyl)-D-galactosyl-D-glucosylceramide; Ceramide 2-aminoethylphosphonate; Ceramide phosphoethanolamine; Sphingosine 1-phosphate; Sulfatide; Digalactosylceramide; Digalactosylceramide sulfate; GM4; GA2; GA1; Dihydroceramide; Phytosphingosine; Phytoceramide; Gangliotriaosylceramide-II3 sulfate

## Related pathways
* Glycine, serine and threonine metabolism
